Lipopolysaccharide biosynthesis in an organism or community that the file does not name
Subsystem of BPE_RA3 (Devlin-Moyer/macaw), a genome-scale metabolic model of an organism or community that the file does not name. It holds 22 reactions and 20 genes.

reaction | equation | compartment | EC | gene rule | PMID
phosphoenolpyruvate:D-arabinose-5-phosphate C-(1-carboxyvinyl)transferase (phosphate-hydrolysing, 2-carboxy-2-oxoethyl-forming); | Orthophosphate + 3-Deoxy-D-manno-octulosonate 8-phosphate <-> H2O + Phosphoenolpyruvate + D-Arabinose 5-phosphate | system | 2.5.1.55 | BP2388 | -
D-arabinose-5-phosphate aldose-ketose-isomerase | D-Arabinose 5-phosphate <-> D-Ribulose 5-phosphate | system | 5.3.1.13 | BP0701 | -
3-Deoxy-D-manno-octulosonate-8-phosphate 8-phosphohydrolase | H2O + 3-Deoxy-D-manno-octulosonate 8-phosphate <-> Orthophosphate + 3-Deoxy-D-manno-octulosonate | system | 3.1.3.45 | BP0700 | -
CTP:3-deoxy-D-manno-octulosonate cytidylyltransferase | CTP + 3-Deoxy-D-manno-octulosonate <-> Diphosphate + CMP-3-deoxy-D-manno-octulosonate | system | 2.7.7.38 | BP2768 | -
CMP-3-deoxy-D-manno-oct-2-ulosonate:lipid IVA 3-deoxy-D-manno-oct-2-ulosonate transferase | CMP-3-deoxy-D-manno-octulosonate + 2,3,2'3'-Tetrakis(3-hydroxytetradecanoyl)-D-glucosaminyl-1,6-beta-D-glucosamine 1,4'-bisphosphate <-> CMP + 3-Deoxy-D-manno-octulosonyl-lipid IV(A) | system | 2.4.99.12 | BP0095 | -
CMP-3-deoxy-D-manno-oct-2-ulosonate:(KDO)-lipid IVA 3-deoxy-D-manno-oct-2-ulosonate transferase | CMP-3-deoxy-D-manno-octulosonate + 3-Deoxy-D-manno-octulosonyl-lipid IV(A) <-> CMP + Di[3-deoxy-D-manno-octulosonyl]-lipid IV(A) | system | 2.4.99.13 | BP0095 | -
dodecanoyl-[acyl-carrier protein]:KDO2-lipid IV(A) O-dodecanoyltransferase | Dodecanoyl-[acyl-carrier protein] + Di[3-deoxy-D-manno-octulosonyl]-lipid IV(A) <-> Acyl-carrier protein + Lauroyl-KDO2-lipid IV(A) | system | 2.3.1.241 | BP3073 or BP3072 | -
(3R)-3-hydroxymyristoyl-[acyl-carrier protein]:UDP-3-O-[(3R)-3-hydroxymyristoyl]-alpha-D-glucosamine N-acetyltransferase | (3R)-3-Hydroxytetradecanoyl-[acyl-carrier protein] + UDP-3-O-(3-hydroxytetradecanoyl)-D-glucosamine <-> Acyl-carrier protein + UDP-2,3-bis(3-hydroxytetradecanoyl)glucosamine | system | 2.3.1.191 | BP1429 | -
(R)-3-Hydroxytetradecanoly-[acyl-carrier-protein]:UDP-N-acetyl-glucosamine 3-O-(3-hydroxytetradecanoyl)transferase | UDP-N-acetyl-alpha-D-glucosamine + (3R)-3-Hydroxytetradecanoyl-[acyl-carrier protein] <-> Acyl-carrier protein + UDP-3-O-(3-hydroxytetradecanoyl)-N-acetylglucosamine | system | 2.3.1.129 | BP1431 | -
tetradecanoyl-[acyl-carrier protein]:dodecanoyl-KDO2-lipid IV(A) O-tetradecanoyltransferase | Tetradecanoyl-[acp] + Lauroyl-KDO2-lipid IV(A) <-> Acyl-carrier protein + Di[3-deoxy-D-manno-octulosonyl]-lipid A | system | 2.3.1.243 | BP3073 | -
UDP-3-O-[(3R)-3-hydroxymyristoyl]-N-acetylglucosamine amidohydrolase | H2O + UDP-3-O-(3-hydroxytetradecanoyl)-N-acetylglucosamine <-> Acetate + UDP-3-O-(3-hydroxytetradecanoyl)-D-glucosamine | system | 3.5.1.108 | BP1430 or BP3017 | -
UDP-2,3-bis[(3R)-3-hydroxymyristoyl]-alpha-D-glucosamine 2,3-bis[(3R)-3-hydroxymyristoyl]-beta-D-glucosaminyl 1-phosphate phosphohydrolase | H2O + UDP-2,3-bis(3-hydroxytetradecanoyl)glucosamine <-> UMP + Lipid X | system | 3.6.1.54 | BP1905 | -
UDP-2,3-bis(3-hydroxytetradecanoyl)glucosamine:2,3-bis-(3-hydroxytetradecanoyl)-alpha-D-glucosaminyl-1-phosphate 2,3-bis(3-hydroxytetradecanoyl)-glucosaminyltransferase | UDP-2,3-bis(3-hydroxytetradecanoyl)glucosamine + Lipid X <-> UDP + Lipid A disaccharide | system | 2.4.1.182 | BP1432 | -
ATP:2,3,2',3'-tetrakis(3-hydroxytetradecanoyl)-D-glucosaminyl-beta-D-1,6-glucosaminyl-alpha-phosphate 4-O'-phosphotransferase | ATP + Lipid A disaccharide <-> ADP + 2,3,2'3'-Tetrakis(3-hydroxytetradecanoyl)-D-glucosaminyl-1,6-beta-D-glucosamine 1,4'-bisphosphate | system | 2.7.1.130 | BP2766 | -
ATP:(KDO)-lipid IVA 3-deoxy-alpha-D-manno-oct-2-ulopyranose 4-phosphotransferase | ATP + 3-Deoxy-D-manno-octulosonyl-lipid IV(A) -> ADP + 4-O-Phospho-alpha-Kdo-(2->6)-lipid IVA | system | 2.7.1.166 | BP2349 | -
D-glycero-beta-D-manno-heptose-7-phosphate aldose-ketose-isomerase | Sedoheptulose 7-phosphate <-> D-glycero-beta-D-manno-Heptose 7-phosphate | system | 5.3.1.28 | BP0388 | -
ATP:D-glycero-beta-D-manno-heptose 7-phosphate 1-phosphotransferase | ATP + D-glycero-beta-D-manno-Heptose 7-phosphate <-> ADP + D-glycero-beta-D-manno-Heptose 1,7-bisphosphate | system | 2.7.1.167 | BP0954 | -
D-glycero-beta-D-manno-heptose 1,7-bisphosphate 7-phosphohydrolase | H2O + D-glycero-beta-D-manno-Heptose 1,7-bisphosphate <-> Orthophosphate + D-glycero-beta-D-manno-Heptose 1-phosphate | system | 3.1.3.82 | BP0035 | -
ATP:D-glycero-beta-D-manno-heptose 1-phosphate adenylyltransferase | ATP + D-glycero-beta-D-manno-Heptose 1-phosphate <-> Diphosphate + ADP-D-glycero-beta-D-manno-heptose | system | 2.7.7.70 | BP3602 | -
ADP-D-glycero-D-manno-heptose 6-epimerase | ADP-D-glycero-beta-D-manno-heptose <-> ADP-L-glycero-beta-D-manno-heptose | system | 5.1.3.20 | BP0955 | -
D-glycero-alpha-D-manno-heptose 7-phosphate aldose-ketose-isomerase | Sedoheptulose 7-phosphate -> D-glycero-alpha-D-manno-Heptose 7-phosphate | system | 5.3.1.28 | BP0388 | -
D-glycero-alpha-D-manno-heptose 1,7-bisphosphate 7-phosphohydrolase | H2O + D-glycero-alpha-D-manno-Heptose 1,7-bisphosphate -> Orthophosphate + D-glycero-alpha-D-manno-Heptose 1-phosphate | system | 3.1.3.83 | BP0035 | -

Genes: BP0701, BP2388, BP0700, BP2768, BP1905, BP1429, BP1431, BP1430, BP3017, BP1432, BP2766, BP0095, BP3073, BP3072, BP0955, BP3602, BP0388, BP0954, BP0035, BP2349